A KEGG organism pathway
Organism: Mycobacterium tuberculosis CAS/NITR204 (Prokaryotes > Bacteria > Actinomycetota > Mycobacterium)
Derived from the reference map by orthology, which does not show that the pathway is active here.

Reactions
  1D-myo-Inositol 3-phosphate => myo-Inositol. 1D-myo-Inositol 3-phosphate + H2O <=> myo-Inositol + Orthophosphate (R01187, EC 3.1.3.25). Catalysed by myo-inositol-1(or 4)-monophosphatase: J113_11145.
  Inositol 1-phosphate => myo-Inositol. Inositol 1-phosphate + H2O <=> myo-Inositol + Orthophosphate (R01185, EC 3.1.3.25). Catalysed by myo-inositol-1(or 4)-monophosphatase: J113_11145.
  1D-myo-Inositol 3-phosphate => 1-Phosphatidyl-1D-myo-inositol 3-phosphate. 1D-myo-Inositol 3-phosphate + CDP-diacylglycerol <=> 1-Phosphatidyl-1D-myo-inositol 3-phosphate + CMP (R13328, EC 2.7.8.-). Catalysed by phosphatidylinositol phosphate synthase: J113_18235.
  myo-Inositol 4-phosphate => myo-Inositol. myo-Inositol 4-phosphate + H2O <=> myo-Inositol + Orthophosphate (R01186, EC 3.1.3.25). Catalysed by myo-inositol-1(or 4)-monophosphatase: J113_11145.
  D-Glucose 6-phosphate <=> 1D-myo-Inositol 3-phosphate (R07324, EC 5.5.1.4). Catalysed by myo-inositol-1-phosphate synthase: J113_00305.

Other genes on the map
  J113_23120: acid phosphatase [K21302; EC 3.1.3.64]
  J113_12195: Phospholipase

The pathway described above: Inositol phosphate metabolism - Mycobacterium tuberculosis CAS/NITR204
KEGG pathway mtuc00562
Class: Metabolism > Carbohydrate metabolism
